One subsystem of ModelinRefCondition_pppg9 (SystemsBioinformatics/cbmpy), a genome-scale metabolic model of an organism or community that the file does not name: 6 reactions.
The model file names no subsystems; reactions are grouped by the subsystem or pathway that their identifiers have in BiGG, VMH, KEGG or MetaCyc, so a group may be only a fragment of its pathway.

1. Glutamate Decarboxylase, EC 4.1.1.15
   H+ + L-Glutamate → CO2 + 4-Aminobutanoate  (cytosol)

2. glutamate dehydrogenase (NADP), EC 1.4.1.13, 1.4.1.3, 1.4.1.4
   H2O + NADP+ + L-Glutamate ⇌ H+ + NADPH + 2-Oxoglutarate + Ammonium  (cytosol)

3. glutamate synthase (NADH2), EC 1.4.1.14
   H+ + NADH + 2-Oxoglutarate + L-Glutamine → NAD+ + 2 L-Glutamate  (cytosol)

4. glutamine synthetase, EC 6.3.1.2
   ATP + L-Glutamate + Ammonium → ADP + H+ + Phosphate + L-Glutamine  (cytosol)

5. glutaminase, EC 1.4.1.13, 1.4.7.1, 3.5.1.2
   H2O + L-Glutamine → L-Glutamate + Ammonium  (cytosol)

6. glutamyl-tRNA(Gln) amidotransferase, EC 6.3.5.7
   ATP + H2O + L-Glutamine + L-Glutamyl-tRNA(Gln) → ADP + H+ + Phosphate + L-Glutamate + L-Glutaminyl-tRNA(Gln)  (cytosol)

Subsystem: Glutamate metabolism